Nicotinate and nicotinamide metabolism - Caulobacter vibrioides CB15
KEGG pathway ccr00760
Organism: Caulobacter vibrioides CB15 (Prokaryotes > Bacteria > Alphaproteobacteria > Caulobacter)
The steps and any description are KEGG's general ones. This genome's genes are matched to them by orthology.
Class: Metabolism > Metabolism of cofactors and vitamins

NAD biosynthesis, aspartate => quinolinate => NAD (module M00115, complete in this genome)
(1) L-Aspartate => Iminoaspartate. L-Aspartate + Oxygen <=> Iminoaspartate + Hydrogen peroxide (R00481, EC 1.4.3.16). Catalysed by L-aspartate oxidase: CC_2913.
(2) Iminoaspartate => Quinolinate. Quinolinate + 2 H2O + Orthophosphate <=> Iminoaspartate + Glycerone phosphate (R04292, EC 2.5.1.72). Catalysed by quinolinate synthase: CC_2912.
(3) Quinolinate => Nicotinate D-ribonucleotide. Nicotinate D-ribonucleotide + Diphosphate + CO2 <=> Quinolinate + 5-Phospho-alpha-D-ribose 1-diphosphate (R03348, EC 2.4.2.19). Catalysed by nicotinate-nucleotide pyrophosphorylase (carboxylating): CC_2915.
(4) Nicotinate D-ribonucleotide <=> Deamino-NAD+. ATP + Nicotinate D-ribonucleotide <=> Diphosphate + Deamino-NAD+ (R03005, EC 2.7.7.18). Catalysed by nicotinate-nucleotide adenylyltransferase: CC_3431.
(5) Deamino-NAD+ => NAD+. ATP + Deamino-NAD+ + L-Glutamine + H2O <=> AMP + Diphosphate + NAD+ + L-Glutamate (R00257, EC 6.3.5.1). Catalysed by NAD+ synthase (glutamine-hydrolysing): CC_3619.

Further reactions
* Succinate semialdehyde => Succinate. Succinate semialdehyde + NAD+ + H2O <=> Succinate + NADH + H+ (R00713, EC 1.2.1.16). Catalysed by succinate-semialdehyde dehydrogenase / glutarate-semialdehyde dehydrogenase: CC_3140.
* Succinate semialdehyde => Succinate. Succinate semialdehyde + NADP+ + H2O <=> Succinate + NADPH + H+ (R00714, EC 1.2.1.16, 1.2.1.79). Catalysed by succinate-semialdehyde dehydrogenase / glutarate-semialdehyde dehydrogenase: CC_3140.
* Nicotinate D-ribonucleotide => Nicotinate D-ribonucleoside. Nicotinate D-ribonucleotide + H2O <=> Nicotinate D-ribonucleoside + Orthophosphate (R03346, EC 3.1.3.5). Catalysed by 5'/3'-nucleotidase: CC_1998.
* Deamino-NAD+ => Nicotinate D-ribonucleotide. Deamino-NAD+ + H2O <=> AMP + Nicotinate D-ribonucleotide (R03004, EC 3.6.1.22, 3.6.1.9). Catalysed by NAD+ diphosphatase: CC_0266; nucleoside triphosphate diphosphatase: CC_1747.
* NAD+ => Nicotinamide D-ribonucleotide. NAD+ + H2O <=> AMP + Nicotinamide D-ribonucleotide (R00103, EC 3.6.1.22, 3.6.1.9). Catalysed by NAD+ diphosphatase: CC_0266; nucleoside triphosphate diphosphatase: CC_1747.
* Nicotinamide D-ribonucleotide <=> NAD+. ATP + Nicotinamide D-ribonucleotide <=> Diphosphate + NAD+ (R00137, EC 2.7.7.18). Catalysed by nicotinate-nucleotide adenylyltransferase: CC_3431.
* NAD+ => NADP+. ATP + NAD+ <=> ADP + NADP+ (R00104, EC 2.7.1.23). Catalysed by NAD+ kinase: CC_1221.
* NAD+ => Nicotinamide. NAD+ + Histone N6-acetyl-L-lysine + H2O <=> Nicotinamide + Histone-L-lysine + O-Acetyl-ADP-ribose + H+ (R10633, EC 2.3.1.286). Catalysed by NAD-dependent protein deacetylase/lipoamidase: CC_3480.
* NAD+ => Nicotinamide. NAD+ + Protein N6-acetyl-L-lysine + H2O <=> Nicotinamide + Protein lysine + O-Acetyl-ADP-ribose + H+ (R10634, EC 2.3.1.286). Catalysed by NAD-dependent protein deacetylase/lipoamidase: CC_3480.
* NAD+ <=> NADP+. NADPH + NAD+ + H+ <=> NADP+ + NADH + H+ (R13176, EC 7.1.1.1). Catalysed by proton-translocating NAD(P)+ transhydrogenase subunit alpha: CC_3304, CC_3305; proton-translocating NAD(P)+ transhydrogenase subunit beta: CC_3303.
* Nicotinamide D-ribonucleotide => Nicotinate D-ribonucleotide. Nicotinamide D-ribonucleotide + H2O <=> Nicotinate D-ribonucleotide + Ammonia (R02322, EC 3.5.1.42). Catalysed by nicotinamide-nucleotide amidase: CC_1737.
* Nicotinamide D-ribonucleotide => Nicotinamide-beta-riboside. Nicotinamide D-ribonucleotide + H2O <=> Nicotinamide-beta-riboside + Orthophosphate (R02323, EC 3.1.3.5). Catalysed by 5'/3'-nucleotidase: CC_1998.

Modules complete in this genome
* NAD biosynthesis, aspartate => quinolinate => NAD (M00115)
